filtered-Reactions.tbl (DriesClose/Validation-PaRMMoSaHN): L-lysine biosynthesis IV
Organism: an organism or community that the file does not name
7 reactions and 5 genes.

1. acetyl-CoA:2-oxoglutarate C-acetyltransferase (thioester-hydrolysing, carboxymethyl forming), EC 2.3.3.14, 4.1.3.21
   H+ + CoA + Homocitrate <=> H2O + 2-Oxoglutarate + Acetyl-CoA  (cytosol)

2. L-2-Aminoadipate:2-oxoglutarate aminotransferase, EC 2.6.1.39
   2-Oxoglutarate + L-2-Aminoadipate <=> L-Glutamate + 2-Oxoadipate  (cytosol)
   Genes: MAHDIM_00625 or MAHDIM_10410

3. Isocitrate:NAD+ oxidoreductase (decarboxylating), EC 1.1.1.87, 1.1.1.286
   NAD + Isocitrate => CO2 + NADH + 2-Oxoglutarate  (cytosol)
   Genes: MAHDIM_03780 or MAHDIM_06870

4. (1R,2S)-1-hydroxybutane-1,2,4-tricarboxylate:NAD+ oxidoreductase (decarboxylating), EC 1.1.1.87, 1.1.1.286
   NAD + Homoisocitrate => CO2 + NADH + 2-Oxoadipate  (cytosol)
   Genes: MAHDIM_03780 or MAHDIM_06870

5. Homoisocitrate hydro-lyase, EC 4.2.1.36
   Homoisocitrate <=> H2O + cis-Homoaconitate  (cytosol)
   Genes: MAHDIM_06875

6. Isocitrate:NAD+ oxidoreductase (decarboxylating), EC 1.1.1.87, 1.1.1.286
   NAD + D-threo-Isocitric acid => CO2 + NADH + 2-Oxoglutarate  (cytosol)
   Genes: MAHDIM_03780 or MAHDIM_06870

7. Isocitrate:NAD+ oxidoreductase (decarboxylating), EC 1.1.1.87, 1.1.1.286
   NAD + D-erythro-Isocitric acid => CO2 + NADH + 2-Oxoglutarate  (cytosol)
   Genes: MAHDIM_03780 or MAHDIM_06870

Genes: MAHDIM_03780, MAHDIM_06870, MAHDIM_00625, MAHDIM_10410, MAHDIM_06875